# Metabolic pathways - Moritella yayanosii (part 5 of 8)
KEGG pathway mya01100
Organism: Moritella yayanosii (Prokaryotes > Bacteria > other Gammaproteobacteria > Moritella)
Projected from a reference pathway through KEGG orthologs, so not all of it need apply to this organism.

## Pimeloyl-ACP biosynthesis, BioC-BioH pathway, malonyl-ACP => pimeloyl-ACP (module M00572, partly present)
(1) Malonyl-[acyl-carrier protein] <=> Malonyl-[acp] methyl ester. S-Adenosyl-L-methionine + Malonyl-[acyl-carrier protein] <=> S-Adenosyl-L-homocysteine + Malonyl-[acp] methyl ester (R09543, EC 2.1.1.197). Catalysed by malonyl-CoA O-methyltransferase: bioC (MORIYA_1052).
(2) Malonyl-[acp] methyl ester <=> 3-Ketoglutaryl-[acp] methyl ester. Malonyl-[acp] methyl ester + Malonyl-[acyl-carrier protein] <=> 3-Ketoglutaryl-[acp] methyl ester + CO2 + Acyl-carrier protein (R10115, EC 2.3.1.179, 2.3.1.41). Catalysed by 3-oxoacyl-[acyl-carrier-protein] synthase I: fabB, MORIYA_0174; 3-oxoacyl-[acyl-carrier-protein] synthase II: MORIYA_0177, fabF.
(3) 3-Ketoglutaryl-[acp] methyl ester <=> 3-Hydroxyglutaryl-[acp] methyl ester. 3-Ketoglutaryl-[acp] methyl ester + NADPH + H+ <=> 3-Hydroxyglutaryl-[acp] methyl ester + NADP+ (R10116, EC 1.1.1.100). Catalysed by 3-oxoacyl-[acyl-carrier protein] reductase: fabG, MORIYA_0987.
(4) 3-Hydroxyglutaryl-[acp] methyl ester <=> Enoylglutaryl-[acp] methyl ester. 3-Hydroxyglutaryl-[acp] methyl ester <=> Enoylglutaryl-[acp] methyl ester + H2O (R10117, EC 4.2.1.59). Catalysed by 3-hydroxyacyl-[acyl-carrier-protein] dehydratase: fabZ.
(5) Enoylglutaryl-[acp] methyl ester <=> Glutaryl-[acp] methyl ester. Reaction R10118. No gene is listed for this step.
(6) Glutaryl-[acp] methyl ester <=> 3-Ketopimeloyl-[acp] methyl ester. Glutaryl-[acp] methyl ester + Malonyl-[acyl-carrier protein] <=> 3-Ketopimeloyl-[acp] methyl ester + CO2 + Acyl-carrier protein (R10119, EC 2.3.1.179, 2.3.1.41). Catalysed by 3-oxoacyl-[acyl-carrier-protein] synthase I: fabB, MORIYA_0174; 3-oxoacyl-[acyl-carrier-protein] synthase II: MORIYA_0177, fabF.
(7) 3-Ketopimeloyl-[acp] methyl ester <=> 3-Hydroxypimeloyl-[acp] methyl ester. 3-Ketopimeloyl-[acp] methyl ester + NADPH + H+ <=> 3-Hydroxypimeloyl-[acp] methyl ester + NADP+ (R10120, EC 1.1.1.100). Catalysed by 3-oxoacyl-[acyl-carrier protein] reductase: fabG, MORIYA_0987.
(8) 3-Hydroxypimeloyl-[acp] methyl ester <=> Enoylpimeloyl-[acp] methyl ester. 3-Hydroxypimeloyl-[acp] methyl ester <=> Enoylpimeloyl-[acp] methyl ester + H2O (R10121, EC 4.2.1.59). Catalysed by 3-hydroxyacyl-[acyl-carrier-protein] dehydratase: fabZ.
(9) Enoylpimeloyl-[acp] methyl ester <=> Pimeloyl-[acyl-carrier protein] methyl ester. Reaction R10122. No gene is listed for this step.
(10) Pimeloyl-[acyl-carrier protein] methyl ester <=> Pimeloyl-[acyl-carrier protein]. Pimeloyl-[acyl-carrier protein] methyl ester + H2O <=> Pimeloyl-[acyl-carrier protein] + Methanol (R09725, EC 3.1.1.85). Catalysed by pimeloyl-[acyl-carrier protein] methyl ester esterase: bioH (MORIYA_3206).

## Thiamine biosynthesis, prokaryotes, AIR (+ DXP/tyrosine) => TMP/TPP (module M00127, partly present)
(1) Sulfur-carrier protein <=> Adenylyl-[sulfur-carrier protein]. Reaction R07459. No gene is listed for this step.
(2) Adenylyl-[sulfur-carrier protein] <=> Thiocarboxy-[sulfur-carrier protein]. [Enzyme]-S-sulfanylcysteine + Adenylyl-[sulfur-carrier protein] + Reduced acceptor <=> AMP + Thiocarboxy-[sulfur-carrier protein] + [Enzyme]-cysteine + Acceptor (R07461, EC 2.8.1.4). Catalysed by tRNA uracil 4-sulfurtransferase: thiI (MORIYA_2379).
(3) New starting compound: L-Tyrosine <=> Iminoglycine. L-Tyrosine + S-Adenosyl-L-methionine + Reduced acceptor <=> Iminoglycine + 4-Cresol + 5'-Deoxyadenosine + L-Methionine + Acceptor (R10246, EC 4.1.99.19). Catalysed by 2-iminoacetate synthase: thiH (MORIYA_2738).
(4) 1-Deoxy-D-xylulose 5-phosphate + Iminoglycine + Thiocarboxy-[sulfur-carrier protein] <=> 2-[(2R,5Z)-2-Carboxy-4-methylthiazol-5(2H)-ylidene]ethyl phosphate. 1-Deoxy-D-xylulose 5-phosphate + Iminoglycine + Thiocarboxy-[sulfur-carrier protein] <=> 2-[(2R,5Z)-2-Carboxy-4-methylthiazol-5(2H)-ylidene]ethyl phosphate + Sulfur-carrier protein + 2 H2O (R10247, EC 2.8.1.10). Catalysed by thiazole synthase: thiG (MORIYA_2739).
(5) 2-[(2R,5Z)-2-Carboxy-4-methylthiazol-5(2H)-ylidene]ethyl phosphate <=> 2-(2-Carboxy-4-methylthiazol-5-yl)ethyl phosphate. Reaction R09977. No gene is listed for this step.
(6) New starting compound: Aminoimidazole ribotide <=> 4-Amino-2-methyl-5-(phosphooxymethyl)pyrimidine. Aminoimidazole ribotide + S-Adenosyl-L-methionine <=> 4-Amino-2-methyl-5-(phosphooxymethyl)pyrimidine + 5'-Deoxyadenosine + L-Methionine + Formate + CO (R03472, EC 4.1.99.17). Catalysed by phosphomethylpyrimidine synthase: thiC (MORIYA_2743).
(7) 4-Amino-2-methyl-5-(phosphooxymethyl)pyrimidine <=> 4-Amino-5-hydroxymethyl-2-methylpyrimidine diphosphate. ATP + 4-Amino-2-methyl-5-(phosphooxymethyl)pyrimidine <=> ADP + 4-Amino-5-hydroxymethyl-2-methylpyrimidine diphosphate (R04509, EC 2.7.4.7). Catalysed by hydroxymethylpyrimidine/phosphomethylpyrimidine kinase: thiD (MORIYA_0356); hydroxymethylpyrimidine kinase / phosphomethylpyrimidine kinase / thiamine-phosphate diphosphorylase: thiE (MORIYA_2742).
(8) 4-Amino-5-hydroxymethyl-2-methylpyrimidine diphosphate + 2-(2-Carboxy-4-methylthiazol-5-yl)ethyl phosphate <=> Thiamin monophosphate. 4-Amino-5-hydroxymethyl-2-methylpyrimidine diphosphate + 2-(2-Carboxy-4-methylthiazol-5-yl)ethyl phosphate <=> Thiamin monophosphate + Diphosphate + CO2 (R10712, EC 2.5.1.3). Catalysed by hydroxymethylpyrimidine kinase / phosphomethylpyrimidine kinase / thiamine-phosphate diphosphorylase: thiE.
(9) Thiamin monophosphate <=> Thiamin diphosphate. ATP + Thiamin monophosphate <=> ADP + Thiamin diphosphate (R00617, EC 2.7.4.16). Catalysed by thiamine-monophosphate kinase: thiL (MORIYA_3719).

## PreQ1 biosynthesis, GTP => 7-Aminomethyl-7-deazaguanine (module M00988, partly present)
(1) GTP <=> Formamidopyrimidine nucleoside triphosphate. Reaction R00428 (folE), as in step 1 of module M00126.
(2) Formamidopyrimidine nucleoside triphosphate <=> 2,5-Diaminopyrimidine nucleoside triphosphate. Reaction R05046 (folE), as in step 2 of module M00126.
(3) 2,5-Diaminopyrimidine nucleoside triphosphate <=> 2,5-Diamino-6-(5'-triphosphoryl-3',4'-trihydroxy-2'-oxopentyl)-amino-4-oxopyrimidine. Reaction R05048 (folE), as in step 3 of module M00126.
(4) 2,5-Diamino-6-(5'-triphosphoryl-3',4'-trihydroxy-2'-oxopentyl)-amino-4-oxopyrimidine <=> 7,8-Dihydroneopterin 3'-triphosphate. Reaction R04639 (folE), as in step 4 of module M00126.
(5) 7,8-Dihydroneopterin 3'-triphosphate <=> 6-Carboxy-5,6,7,8-tetrahydropterin. Reaction R09959. No gene is listed for this step.
(6) 6-Carboxy-5,6,7,8-tetrahydropterin <=> 7-Carboxy-7-carbaguanine. 6-Carboxy-5,6,7,8-tetrahydropterin <=> 7-Carboxy-7-carbaguanine + Ammonia (R10002, EC 4.3.99.3). Catalysed by 7-carboxy-7-deazaguanine synthase: ygcF (MORIYA_0921).
(7) 7-Carboxy-7-carbaguanine <=> 7-Cyano-7-carbaguanine. 2 ATP + Ammonia + 7-Carboxy-7-carbaguanine <=> 2 AMP + 2 Diphosphate + 7-Cyano-7-carbaguanine (R09978, EC 6.3.4.20). Catalysed by 7-cyano-7-deazaguanine synthase: queC (MORIYA_1630).
(8) 7-Cyano-7-carbaguanine <=> 7-Aminomethyl-7-carbaguanine. 7-Aminomethyl-7-carbaguanine + 2 NADP+ <=> 7-Cyano-7-carbaguanine + 2 NADPH + 2 H+ (R07605, EC 1.7.1.13). Catalysed by 7-cyano-7-deazaguanine reductase: queF (MORIYA_3577).

## Tryptophan biosynthesis, chorismate => tryptophan (module M00023, partly present)
(1) Chorismate <=> Anthranilate. Chorismate + Ammonia <=> Anthranilate + Pyruvate + H2O (R00985, EC 4.1.3.27). Catalysed by anthranilate synthase component I: trpE (MORIYA_1907). Alternatively: Chorismate + L-Glutamine <=> Anthranilate + Pyruvate + L-Glutamate (R00986, EC 4.1.3.27). Catalysed by anthranilate synthase component I: trpE.
(2) Anthranilate <=> N-(5-Phospho-D-ribosyl)anthranilate. Reaction R01073. No gene is listed for this step.
(3) N-(5-Phospho-D-ribosyl)anthranilate <=> 1-(2-Carboxyphenylamino)-1-deoxy-D-ribulose 5-phosphate (R03509, EC 5.3.1.24). Catalysed by indole-3-glycerol phosphate synthase / phosphoribosylanthranilate isomerase: trpC (MORIYA_1910).
(4) 1-(2-Carboxyphenylamino)-1-deoxy-D-ribulose 5-phosphate <=> Indoleglycerol phosphate. 1-(2-Carboxyphenylamino)-1-deoxy-D-ribulose 5-phosphate <=> Indoleglycerol phosphate + CO2 + H2O (R03508, EC 4.1.1.48). Catalysed by indole-3-glycerol phosphate synthase / phosphoribosylanthranilate isomerase: trpC.
(5) Indoleglycerol phosphate <=> L-Tryptophan. L-Serine + Indoleglycerol phosphate <=> L-Tryptophan + D-Glyceraldehyde 3-phosphate + H2O (R02722, EC 4.2.1.20). Catalysed by tryptophan synthase alpha chain: trpA (MORIYA_1912); tryptophan synthase beta chain: trpB (MORIYA_1911).

## ADP-LDmanHep biosynthesis, sedoheptulose-7P => ADP-LDmanHep (module M00064, partly present)
(1) Sedoheptulose 7-phosphate <=> D-glycero-beta-D-manno-Heptose 7-phosphate (R05645, EC 5.3.1.28). Catalysed by D-sedoheptulose 7-phosphate isomerase: lpcA (MORIYA_2232).
(2) D-glycero-beta-D-manno-Heptose 7-phosphate <=> D-glycero-beta-D-manno-Heptose 1,7-bisphosphate. ATP + D-glycero-beta-D-manno-Heptose 7-phosphate <=> ADP + D-glycero-beta-D-manno-Heptose 1,7-bisphosphate (R05646, EC 2.7.1.167). Catalysed by D-beta-D-heptose 7-phosphate kinase / D-beta-D-heptose 1-phosphate adenosyltransferase: rfaE (MORIYA_3168).
(3) D-glycero-beta-D-manno-Heptose 1,7-bisphosphate <=> D-glycero-beta-D-manno-Heptose 1-phosphate. D-glycero-beta-D-manno-Heptose 1,7-bisphosphate + H2O <=> D-glycero-beta-D-manno-Heptose 1-phosphate + Orthophosphate (R05647, EC 3.1.3.82). Catalysed by D-glycero-D-manno-heptose 1,7-bisphosphate phosphatase: gmhB (MORIYA_2343).
(4) D-glycero-beta-D-manno-Heptose 1-phosphate <=> ADP-D-glycero-beta-D-manno-heptose. ATP + D-glycero-beta-D-manno-Heptose 1-phosphate <=> Diphosphate + ADP-D-glycero-beta-D-manno-heptose (R05644, EC 2.7.7.70). Catalysed by D-beta-D-heptose 7-phosphate kinase / D-beta-D-heptose 1-phosphate adenosyltransferase: rfaE.
(5) ADP-D-glycero-beta-D-manno-heptose <=> ADP-L-glycero-beta-D-manno-heptose. Reaction R05176. No gene is listed for this step.

## Semi-phosphorylative Entner-Doudoroff pathway, gluconate => glycerate-3P (module M00308, partly present)
(1) D-Gluconic acid <=> 2-Dehydro-3-deoxy-D-gluconate. Reaction R01538. No gene is listed for this step.
(2) 2-Dehydro-3-deoxy-D-gluconate <=> 2-Dehydro-3-deoxy-6-phospho-D-gluconate. ATP + 2-Dehydro-3-deoxy-D-gluconate <=> ADP + 2-Dehydro-3-deoxy-6-phospho-D-gluconate (R01541, EC 2.7.1.45). Catalysed by 2-dehydro-3-deoxygluconokinase: kdgK (MORIYA_3546).
(3) 2-Dehydro-3-deoxy-6-phospho-D-gluconate <=> D-Glyceraldehyde 3-phosphate + Pyruvate (R05605, EC 4.1.2.14). Catalysed by 2-dehydro-3-deoxyphosphogluconate aldolase / (4S)-4-hydroxy-2-oxoglutarate aldolase: eda (MORIYA_3547).
(4) D-Glyceraldehyde 3-phosphate <=> 3-Phospho-D-glyceroyl phosphate. Reaction R01061 (cbbGP, gap), as in step 5 of module M00003.
(5) 3-Phospho-D-glyceroyl phosphate <=> 3-Phospho-D-glycerate. Reaction R01512 (pgk), as in step 4 of module M00003.

## Adenine ribonucleotide degradation, AMP => Urate (module M00958, partly present)
(1) AMP <=> IMP. Reaction R00181. No gene is listed for this step.
(2) IMP <=> Inosine. IMP + H2O <=> Inosine + Orthophosphate (R01126, EC 3.1.3.5). Catalysed by 5'-nucleotidase: MORIYA_0949; 5'-nucleotidase / UDP-sugar diphosphatase: nutA (MORIYA_0673), ushA (MORIYA_3735).
(3) From the substrate of step 1: AMP <=> Adenosine. AMP + H2O <=> Adenosine + Orthophosphate (R00183, EC 3.1.3.5). Catalysed by 5'-nucleotidase: MORIYA_0949; 5'-nucleotidase / UDP-sugar diphosphatase: nutA, ushA.
(4) Adenosine <=> Inosine. Adenosine + H2O <=> Inosine + Ammonia (R01560, EC 3.5.4.4). Catalysed by adenosine deaminase: add (MORIYA_1525); purine-nucleoside/S-methyl-5'-thioadenosine phosphorylase / adenosine deaminase: yfiH (MORIYA_3516).
(5) Inosine <=> Hypoxanthine. Inosine + Orthophosphate <=> Hypoxanthine + alpha-D-Ribose 1-phosphate (R01863, EC 2.4.2.1). Catalysed by purine-nucleoside phosphorylase: deoD (MORIYA_3642); purine-nucleoside/S-methyl-5'-thioadenosine phosphorylase / adenosine deaminase: yfiH; purine/pyrimidine-nucleoside phosphorylase: yaiE (MORIYA_0413).
(6) Hypoxanthine <=> Xanthine. Reaction R01768 or R01769. No gene is listed for this step.
(7) Xanthine <=> Urate. Reaction R02103 or R02107. No gene is listed for this step.

## C1-unit interconversion, prokaryotes (module M00140, partly present)
(1) Tetrahydrofolate <=> 5,10-Methylenetetrahydrofolate. Reaction R00945 (glyA), as in step 6 of module M00532.
(2) 5,10-Methylenetetrahydrofolate <=> 5,10-Methenyltetrahydrofolate. 5,10-Methylenetetrahydrofolate + NADP+ <=> 5,10-Methenyltetrahydrofolate + NADPH (R01220, EC 1.5.1.5). Catalysed by methylenetetrahydrofolate dehydrogenase (NADP+) / methenyltetrahydrofolate cyclohydrolase: folD (MORIYA_0127).
(3) 5,10-Methenyltetrahydrofolate <=> 10-Formyltetrahydrofolate. 5,10-Methenyltetrahydrofolate + H2O <=> 10-Formyltetrahydrofolate + H+ (R01655, EC 3.5.4.9). Catalysed by methylenetetrahydrofolate dehydrogenase (NADP+) / methenyltetrahydrofolate cyclohydrolase: folD.
(4) 10-Formyltetrahydrofolate <=> Tetrahydrofolate. Reaction R00943. No gene is listed for this step.

## Isoleucine biosynthesis, pyruvate => 2-oxobutanoate (module M00535, partly present)
(1) Pyruvate <=> (R)-2-Methylmalate. Reaction R07399. No gene is listed for this step.
(2) (R)-2-Methylmalate <=> 2-Methylmaleate. (R)-2-Methylmalate <=> 2-Methylmaleate + H2O (R03896, EC 4.2.1.35). Catalysed by 3-isopropylmalate/(R)-2-methylmalate dehydratase large subunit: leuC; 3-isopropylmalate/(R)-2-methylmalate dehydratase small subunit: leuD.
(3) 2-Methylmaleate <=> D-erythro-3-Methylmalate. 2-Methylmaleate + H2O <=> D-erythro-3-Methylmalate (R03898, EC 4.2.1.35). Catalysed by 3-isopropylmalate/(R)-2-methylmalate dehydratase large subunit: leuC; 3-isopropylmalate/(R)-2-methylmalate dehydratase small subunit: leuD.
(4) D-erythro-3-Methylmalate <=> 2-Oxobutanoate. 2-Oxobutanoate + CO2 + NADH + H+ <=> D-erythro-3-Methylmalate + NAD+ (R00994, EC 1.1.1.85). Catalysed by 3-isopropylmalate dehydrogenase: leuB.

## Cysteine biosynthesis, methionine => cysteine (module M00609, partly present)
(1) L-Methionine <=> S-Adenosyl-L-methionine. Orthophosphate + Diphosphate + S-Adenosyl-L-methionine <=> ATP + L-Methionine + H2O (R00177, EC 2.5.1.6). Catalysed by S-adenosylmethionine synthetase: metK (MORIYA_3854).
(2) S-Adenosyl-L-methionine <=> S-Adenosyl-L-homocysteine. Reaction R10404. No gene is listed for this step.
(3) S-Adenosyl-L-homocysteine <=> S-Ribosyl-L-homocysteine. S-Adenosyl-L-homocysteine + H2O <=> S-Ribosyl-L-homocysteine + Adenine (R00194, EC 3.2.2.9). Catalysed by adenosylhomocysteine nucleosidase: pfs (MORIYA_3915).
(4) S-Ribosyl-L-homocysteine <=> L-Homocysteine. S-Ribosyl-L-homocysteine <=> (S)-4,5-Dihydroxypentane-2,3-dione + L-Homocysteine (R01291, EC 4.4.1.21). Catalysed by S-ribosylhomocysteine lyase: luxS (MORIYA_2474).
(5) L-Homocysteine <=> L-Cystathionine. Reaction R10305. No gene is listed for this step.
(6) L-Cystathionine <=> L-Cysteine. Reaction R01001. No gene is listed for this step.

## Guanine ribonucleotide degradation, GMP => Urate (module M00959, partly present)
(1) GMP <=> Guanosine. GMP + H2O <=> Guanosine + Orthophosphate (R01227, EC 3.1.3.5). Catalysed by 5'-nucleotidase: MORIYA_0949; 5'-nucleotidase / UDP-sugar diphosphatase: nutA, ushA.
(2) Guanosine <=> Guanine. Guanosine + Orthophosphate <=> Guanine + alpha-D-Ribose 1-phosphate (R02147, EC 2.4.2.1). Catalysed by purine-nucleoside phosphorylase: deoD; purine-nucleoside/S-methyl-5'-thioadenosine phosphorylase / adenosine deaminase: yfiH; purine/pyrimidine-nucleoside phosphorylase: yaiE.
(3) Guanine <=> Xanthine. Guanine + H2O <=> Xanthine + Ammonia (R01676, EC 3.5.4.3). Catalysed by guanine deaminase: guaD (MORIYA_1715).
(4) Xanthine <=> Urate. Reaction R02103 or R02107. No gene is listed for this step.

## Thiamine salvage pathway, HMP/HET => TMP (module M00899, partly present)
(1) 5-(2-Hydroxyethyl)-4-methylthiazole <=> 4-Methyl-5-(2-phosphooxyethyl)thiazole. Reaction R04448. No gene is listed for this step.
(2) New starting compound: 4-Amino-5-hydroxymethyl-2-methylpyrimidine <=> 4-Amino-2-methyl-5-(phosphooxymethyl)pyrimidine. ATP + 4-Amino-5-hydroxymethyl-2-methylpyrimidine <=> ADP + 4-Amino-2-methyl-5-(phosphooxymethyl)pyrimidine (R03471, EC 2.7.1.49). Catalysed by hydroxymethylpyrimidine/phosphomethylpyrimidine kinase: thiD; hydroxymethylpyrimidine kinase / phosphomethylpyrimidine kinase / thiamine-phosphate diphosphorylase: thiE.
(3) 4-Amino-2-methyl-5-(phosphooxymethyl)pyrimidine <=> 4-Amino-5-hydroxymethyl-2-methylpyrimidine diphosphate. Reaction R04509 (thiD, thiE), as in step 7 of module M00127.
(4) 4-Amino-5-hydroxymethyl-2-methylpyrimidine diphosphate + 4-Methyl-5-(2-phosphooxyethyl)thiazole <=> Thiamin monophosphate. 4-Amino-5-hydroxymethyl-2-methylpyrimidine diphosphate + 4-Methyl-5-(2-phosphooxyethyl)thiazole <=> Diphosphate + Thiamin monophosphate (R03223, EC 2.5.1.3). Catalysed by hydroxymethylpyrimidine kinase / phosphomethylpyrimidine kinase / thiamine-phosphate diphosphorylase: thiE.

## C10-C20 isoprenoid biosynthesis, bacteria (module M00364, partly present)
(1) Dimethylallyl diphosphate + Isopentenyl diphosphate <=> Geranyl diphosphate. Dimethylallyl diphosphate + Isopentenyl diphosphate <=> Diphosphate + Geranyl diphosphate (R01658, EC 2.5.1.1). Catalysed by farnesyl diphosphate synthase: ispA (MORIYA_3723).
(2) Geranyl diphosphate + Isopentenyl diphosphate <=> trans,trans-Farnesyl diphosphate. Geranyl diphosphate + Isopentenyl diphosphate <=> Diphosphate + trans,trans-Farnesyl diphosphate (R02003, EC 2.5.1.10). Catalysed by farnesyl diphosphate synthase: ispA.
(3) trans,trans-Farnesyl diphosphate + Isopentenyl diphosphate <=> Geranylgeranyl diphosphate. Reaction R02061. No gene is listed for this step.

## Polyamine biosynthesis, arginine => agmatine => putrescine => spermidine (module M00133, partly present)
(1) L-Arginine <=> Agmatine. Reaction R00566. No gene is listed for this step.
(2) Agmatine <=> Putrescine. Reaction R01157. No gene is listed for this step.
(3) New starting compound: S-Adenosyl-L-methionine <=> S-Adenosylmethioninamine. S-Adenosyl-L-methionine + H+ <=> S-Adenosylmethioninamine + CO2 (R00178, EC 4.1.1.50). Catalysed by S-adenosylmethionine decarboxylase: MORIYA_0064.
(4) S-Adenosylmethioninamine + Putrescine <=> Spermidine. S-Adenosylmethioninamine + Putrescine <=> 5'-Methylthioadenosine + Spermidine (R01920, EC 2.5.1.16). Catalysed by spermidine synthase: speE (MORIYA_0063), MORIYA_0938.

## Acylglycerol degradation (module M00098, partly present)
(1) Triacylglycerol <=> 1,2-Diacyl-sn-glycerol. Triacylglycerol + H2O <=> 1,2-Diacyl-sn-glycerol + Fatty acid (R02250, EC 3.1.1.3). Catalysed by triacylglycerol lipase: hlyC (MORIYA_0588), MORIYA_3729, lip (MORIYA_4219).
(2) 1,2-Diacyl-sn-glycerol <=> 1-Acylglycerol. 1,2-Diacyl-sn-glycerol + H2O <=> 1-Acylglycerol + Fatty acid (R02687, EC 3.1.1.3). Catalysed by triacylglycerol lipase: hlyC, MORIYA_3729, lip.
(3) 1-Acylglycerol <=> Glycerol. Reaction R01351. No gene is listed for this step.

## Glycogen degradation, glycogen => glucose-6P (module M00855, partly present)
(1) Starch <=> D-Glucose 1-phosphate. Starch + Orthophosphate <=> Amylose + D-Glucose 1-phosphate (R02111, EC 2.4.1.1). Catalysed by glycogen phosphorylase: glgP (MORIYA_0689), malP (MORIYA_1768); 4-alpha-glucanotransferase: malQ (MORIYA_1767).
(2) D-Glucose 1-phosphate <=> D-Glucose 6-phosphate (R08639, EC 5.4.2.2). Catalysed by phosphoglucomutase: pgm (MORIYA_0788).

## GDP-DDmanHep biosynthesis, sedoheptulose-7P => GDP-DDmanHep (module M01028, partly present)
(1) Sedoheptulose 7-phosphate <=> D-glycero-alpha-D-manno-Heptose 7-phosphate (R09769, EC 5.3.1.28). Catalysed by D-sedoheptulose 7-phosphate isomerase: lpcA.
(2) D-glycero-alpha-D-manno-Heptose 7-phosphate <=> D-glycero-alpha-D-manno-Heptose 1,7-bisphosphate. Reaction R09770. No gene is listed for this step.
(3) D-glycero-alpha-D-manno-Heptose 1,7-bisphosphate <=> D-glycero-alpha-D-manno-Heptose 1-phosphate. D-glycero-alpha-D-manno-Heptose 1,7-bisphosphate + H2O <=> D-glycero-alpha-D-manno-Heptose 1-phosphate + Orthophosphate (R09771, EC 3.1.3.83). Catalysed by D-glycero-D-manno-heptose 1,7-bisphosphate phosphatase: gmhB.
(4) D-glycero-alpha-D-manno-Heptose 1-phosphate <=> GDP-D-glycero-alpha-D-manno-heptose. Reaction R09772. No gene is listed for this step.

## UDP-GalNAcA biosynthesis, UDP-GlcNAc => UDP-GalNAcA (module M01036, partly present)
(1) UDP-N-acetyl-alpha-D-glucosamine <=> UDP-N-acetyl-2-amino-2-deoxy-D-glucuronate. UDP-N-acetyl-alpha-D-glucosamine + 2 NAD+ + H2O <=> UDP-N-acetyl-2-amino-2-deoxy-D-glucuronate + 2 NADH + 2 H+ (R00421, EC 1.1.1.136). Catalysed by UDP-N-acetyl-D-glucosamine/UDP-N-acetyl-D-galactosamine dehydrogenase: vipA (MORIYA_1661).
(2) UDP-N-acetyl-2-amino-2-deoxy-D-glucuronate <=> UDP-N-acetyl-D-galactosaminuronic acid. Reaction R08706. No gene is listed for this step.
(3) From the substrate of step 1: UDP-N-acetyl-alpha-D-glucosamine <=> UDP-N-acetyl-D-galactosamine. Reaction R00418. No gene is listed for this step.
(4) UDP-N-acetyl-D-galactosamine <=> UDP-N-acetyl-D-galactosaminuronic acid. UDP-N-acetyl-D-galactosamine + 2 NAD+ + H2O <=> UDP-N-acetyl-D-galactosaminuronic acid + 2 NADH + 2 H+ (R06894, EC 1.1.1.-). Catalysed by UDP-N-acetyl-D-glucosamine/UDP-N-acetyl-D-galactosamine dehydrogenase: vipA.

## Further reactions
  3-Hydroxypropionyl-CoA <=> Propenoyl-CoA. 3-Hydroxypropionyl-CoA <=> Propenoyl-CoA + H2O (R03045, EC 4.2.1.17). Catalysed by 3-hydroxyacyl-CoA dehydrogenase / enoyl-CoA hydratase / 3-hydroxybutyryl-CoA epimerase: MORIYA_0910, fadJ; 3-hydroxyacyl-CoA dehydrogenase / enoyl-CoA hydratase / 3-hydroxybutyryl-CoA epimerase / enoyl-CoA isomerase: fadB.
  Propenoyl-CoA <=> Propanoyl-CoA. Propanoyl-CoA + NADP+ <=> Propenoyl-CoA + NADPH + H+ (R00919, EC 1.3.1.-). Catalysed by acrylyl-CoA reductase (NADPH): yhdH (MORIYA_2587).
  Acetaldehyde <=> Acetyl-CoA. Acetaldehyde + CoA + NAD+ <=> Acetyl-CoA + NADH + H+ (R00228, EC 1.2.1.10). Catalysed by acetaldehyde dehydrogenase (acetylating): MORIYA_2242, MORIYA_2254; acetaldehyde dehydrogenase / alcohol dehydrogenase: adhE (MORIYA_0030).
  3-Oxo-OPC8-CoA <=> OPC6-CoA. OPC6-CoA + Acetyl-CoA <=> CoA + 3-Oxo-OPC8-CoA (R07891, EC 2.3.1.16). Catalysed by acetyl-CoA acyltransferase: fadI, fadA.
  3-Oxo-OPC6-CoA <=> OPC4-CoA. OPC4-CoA + Acetyl-CoA <=> CoA + 3-Oxo-OPC6-CoA (R07895, EC 2.3.1.16). Catalysed by acetyl-CoA acyltransferase: fadI, fadA.
  3-Oxo-OPC4-CoA <=> (+)-7-Isojasmonic acid CoA. (+)-7-Isojasmonic acid CoA + Acetyl-CoA <=> CoA + 3-Oxo-OPC4-CoA (R07899, EC 2.3.1.16). Catalysed by acetyl-CoA acyltransferase: fadI, fadA.
  2-Oxoglutarate <=> L-Glutamate. L-Glutamate + NADP+ + H2O <=> 2-Oxoglutarate + Ammonia + NADPH + H+ (R00248, EC 1.4.1.13). Catalysed by glutamate synthase (NADPH) large chain: gltB (MORIYA_3918); glutamate synthase (NADPH) small chain: gltD (MORIYA_3917).
  5'-Methylthioadenosine <=> 5-Methylthio-D-ribose. 5'-Methylthioadenosine + H2O <=> Adenine + 5-Methylthio-D-ribose (R01401, EC 3.2.2.9). Catalysed by adenosylhomocysteine nucleosidase: pfs.
  5'-Methylthioadenosine <=> S-Methyl-5-thio-D-ribose 1-phosphate. 5'-Methylthioadenosine + Orthophosphate <=> Adenine + S-Methyl-5-thio-D-ribose 1-phosphate (R01402, EC 2.4.2.28). Catalysed by purine-nucleoside/S-methyl-5'-thioadenosine phosphorylase / adenosine deaminase: yfiH.
  4-Methylthio-2-oxobutanoic acid <=> L-Methionine. 4-Methylthio-2-oxobutanoic acid + L-Glutamate <=> L-Methionine + 2-Oxoglutarate (R07396, EC 2.6.1.57). Catalysed by aromatic-amino-acid transaminase: aspC.
  Acetoacetyl-CoA + Acetyl-CoA <=> (S)-3-Hydroxy-3-methylglutaryl-CoA. (S)-3-Hydroxy-3-methylglutaryl-CoA + CoA <=> Acetyl-CoA + H2O + Acetoacetyl-CoA (R01978, EC 2.3.3.10). Catalysed by hydroxymethylglutaryl-CoA synthase: MORIYA_2642.
  trans-Anhydromevalonate 5-phosphate <=> Isopentenyl phosphate. trans-Anhydromevalonate 5-phosphate <=> Isopentenyl phosphate + CO2 (R12895, EC 4.1.1.126). Catalysed by flavin prenyltransferase: ubiX.
  L-2-Aminoadipate 6-semialdehyde <=> L-2-Aminoadipate (R13037). Catalysed by L-aminoadipate-semialdehyde dehydrogenase: MORIYA_0546.
  L-2-Aminoadipate <=> 2-Oxoadipate. L-2-Aminoadipate + 2-Oxoglutarate <=> 2-Oxoadipate + L-Glutamate (R01939, EC 2.6.1.39). Catalysed by 2-aminoadipate transaminase: MORIYA_1689.
  Uridine <=> alpha-D-Ribose 1-phosphate. Uridine + Orthophosphate <=> Uracil + alpha-D-Ribose 1-phosphate (R01876, EC 2.4.2.2, 2.4.2.3). Catalysed by uridine phosphorylase: udp (MORIYA_0273); purine/pyrimidine-nucleoside phosphorylase: yaiE.
  5-Carboxy-2-pentenoyl-CoA <=> (3S)-3-Hydroxyadipyl-CoA. 5-Carboxy-2-pentenoyl-CoA + H2O <=> (3S)-3-Hydroxyadipyl-CoA (R06942, EC 4.2.1.17). Catalysed by 3-hydroxyacyl-CoA dehydrogenase / enoyl-CoA hydratase / 3-hydroxybutyryl-CoA epimerase: MORIYA_0910, fadJ; 3-hydroxyacyl-CoA dehydrogenase / enoyl-CoA hydratase / 3-hydroxybutyryl-CoA epimerase / enoyl-CoA isomerase: fadB.
  (3S)-3-Hydroxyadipyl-CoA <=> 3-Oxoadipyl-CoA. (3S)-3-Hydroxyadipyl-CoA + NAD+ <=> 3-Oxoadipyl-CoA + NADH + H+ (R06941, EC 1.1.1.35). Catalysed by 3-hydroxyacyl-CoA dehydrogenase / enoyl-CoA hydratase / 3-hydroxybutyryl-CoA epimerase: MORIYA_0910, fadJ; 3-hydroxyacyl-CoA dehydrogenase / enoyl-CoA hydratase / 3-hydroxybutyryl-CoA epimerase / enoyl-CoA isomerase: fadB.
  3-Oxoadipyl-CoA <=> Succinyl-CoA. Succinyl-CoA + Acetyl-CoA <=> CoA + 3-Oxoadipyl-CoA (R00829, EC 2.3.1.16). Catalysed by acetyl-CoA acyltransferase: fadI, fadA.
  Coproporphyrin III <=> Fe-coproporphyrin III. Fe-coproporphyrin III + 2 H+ <=> Coproporphyrin III + Fe2+ (R11329, EC 4.99.1.9). Catalysed by protoporphyrin/coproporphyrin ferrochelatase: hemH.
  Pyruvate <=> L-Alanine. L-Alanine + 2-Oxoglutarate <=> Pyruvate + L-Glutamate (R00258, EC 2.6.1.2). Catalysed by alanine-synthesizing transaminase: yfbQ (MORIYA_4090).
  N-Acetyl-L-citrulline <=> L-Citrulline. N-Acetyl-L-citrulline + H2O <=> Acetate + L-Citrulline (R09107, EC 3.5.1.16). Catalysed by acetylornithine deacetylase: argE.
  Anthraniloyl-CoA <=> 2-Methylquinolin-4-ol. Anthraniloyl-CoA + 2 Malonyl-CoA <=> 2-Methylquinolin-4-ol + 3 CO2 + 3 CoA (R12049, EC 2.3.1.-). Catalysed by acyl carrier protein: MORIYA_0162, acpP (MORIYA_0163), acpP (MORIYA_0963).
  Indoleglycerol phosphate <=> Indole. Indoleglycerol phosphate <=> Indole + D-Glyceraldehyde 3-phosphate (R02340, EC 4.2.1.20). Catalysed by tryptophan synthase alpha chain: trpA; tryptophan synthase beta chain: trpB.
  Nitrous oxide <=> Nitrogen. Nitrogen + 2 Ferricytochrome c + H2O <=> Nitrous oxide + 2 Ferrocytochrome c + 2 H+ (R02804, EC 1.7.2.4). Catalysed by nitrous-oxide reductase: nosZ (MORIYA_0150).
  Acetate <=> Acetyl-CoA. ATP + Acetate + CoA <=> AMP + Diphosphate + Acetyl-CoA (R00235, EC 6.2.1.1). Catalysed by acetyl-CoA synthetase: acs (MORIYA_2599).
  5,10-Methylenetetrahydrofolate <=> 5-Methyltetrahydrofolate. 5-Methyltetrahydrofolate + NAD+ <=> 5,10-Methylenetetrahydrofolate + NADH + H+ (R07168, EC 1.5.1.54). Catalysed by methylenetetrahydrofolate reductase (NADH): metF (MORIYA_2840).
  L-4-Hydroxyphenylglycine + L-Arginine + L-Serine <=> Nocardicin G. 5 ATP + 3 L-4-Hydroxyphenylglycine + L-Arginine + L-Serine + H2O <=> 5 AMP + 5 Diphosphate + Nocardicin G + L-4-Hydroxyphenylglycyl-L-arginine (R10880). Catalysed by MbtH protein: mbtH (MORIYA_0140).
  Thiamin monophosphate <=> Thiamine. Thiamin monophosphate + H2O <=> Thiamine + Orthophosphate (R02135, EC 3.1.3.1, 3.1.3.100). Catalysed by alkaline phosphatase: MORIYA_1135; ribosome biogenesis GTPase / thiamine phosphate phosphatase: rsgA (MORIYA_2575).
  UDP-N-acetyl-alpha-D-glucosamine <=> UDP-2-acetamido-2,6-dideoxy-beta-L-arabino-hexos-4-ulose. UDP-N-acetyl-alpha-D-glucosamine <=> UDP-2-acetamido-2,6-dideoxy-beta-L-arabino-hexos-4-ulose + H2O (R09697, EC 4.2.1.115). Catalysed by UDP-N-acetylglucosamine 4,6-dehydratase: pseB (MORIYA_3701).
  Starch <=> Maltodextrin. Starch + n H2O <=> (n+1) Maltodextrin (R11261, EC 3.2.1.68). Catalysed by isoamylase: MORIYA_4221.
  L-Threonine <=> 2-Oxobutanoate. L-Threonine <=> 2-Oxobutanoate + Ammonia (R00996, EC 4.3.1.19). Catalysed by threonine dehydratase: ilvA (MORIYA_2914).
  Ammonia <=> L-Glutamine. ATP + L-Glutamate + Ammonia <=> ADP + Orthophosphate + L-Glutamine (R00253, EC 6.3.1.2). Catalysed by glutamine synthetase: MORIYA_0464, glnA (MORIYA_3084).
  Pseudaminic acid <=> CMP-pseudaminic acid. Pseudaminic acid + CTP <=> CMP-pseudaminic acid + Diphosphate (R09843, EC 2.7.7.81). Catalysed by pseudaminic acid cytidylyltransferase: pseF (MORIYA_3703).
  (2R)-3-Sulfolactate <=> 3-Sulfopyruvate. (2R)-3-Sulfolactate + NAD+ <=> 3-Sulfopyruvate + NADH + H+ (R07136, EC 1.1.1.37). Catalysed by malate dehydrogenase: mdh.
  L-Aspartate 4-semialdehyde <=> L-2,4-Diaminobutanoate. L-Glutamate + L-Aspartate 4-semialdehyde <=> 2-Oxoglutarate + L-2,4-Diaminobutanoate (R06977, EC 2.6.1.76). Catalysed by diaminobutyrate-2-oxoglutarate transaminase: rhbA (MORIYA_0604).
  Reduced FMN <=> FMN. Reduced FMN + NAD+ <=> FMN + NADH + H+ (R05705, EC 1.5.1.41). Catalysed by NAD(P)H-flavin reductase: fre (MORIYA_3040).
  4'-Dephosphorylated 1-PEtN-KDO-lipid A <=> H. pylori KDO-lipid A. 4'-Dephosphorylated 1-PEtN-KDO-lipid A + H2O <=> H. pylori KDO-lipid A + (R)-3-(Tetradecanoyloxy)hexadecanoic acid (R12204, EC 3.1.1.-). Catalysed by lipid A 3-O-deacylase: MORIYA_0410.
  L-Serine <=> Pyruvate. L-Serine <=> Pyruvate + Ammonia (R00220, EC 4.3.1.17, 4.3.1.19). Catalysed by L-serine dehydratase: sdaA (MORIYA_4014), sdaA (MORIYA_4046); threonine dehydratase: ilvA.
  8-Amino-7-(carboxyamino)nonanoate <=> Dethiobiotin. 8-Amino-7-(carboxyamino)nonanoate + ATP <=> Dethiobiotin + ADP + Orthophosphate (R12934, EC 6.3.3.3). Catalysed by dethiobiotin synthetase: bioD.
